One subsystem of SRR9220793.asm1 (Gibbons-Lab/2021_microbiome_course_data), a genome-scale metabolic model of an organism or community that the file does not name: 4 reactions and 7 genes.
The model file names no subsystems; reactions are grouped by the subsystem or pathway that their identifiers have in BiGG, VMH, KEGG or MetaCyc, so a group may be only a fragment of its pathway.

- Dodecanoyl-ACP (n-C12:0ACP) + 2 H+ + Malonyl-[acyl-carrier protein] + NADPH -> Acyl carrier protein + CO2 + H2O + NADP+ + Cis-tetradec-7-enoyl-[acyl-carrier protein] (n-C14:1) in the cytosol. Fatty acid biosynthesis (n-C14:1), encoded by (k141_206_50 and k141_206_53 and k141_39_46) or (k141_206_50 and k141_206_52 and k141_206_53 and k141_39_46).
- Acetyl-CoA + 23 H+ + 8 Malonyl CoA + 16 NADPH -> 8 CO2 + 9 CoA + 7 H2O + 16 NADP+ + Octadecanoate (n-C18:0) in the cytosol. B-ketoacyl synthetase (octadecanoate) (EC 2.3.1.41), encoded by (k141_11_35 and k141_206_50 and k141_206_52 and k141_206_53 and k141_206_54) or (k141_206_50 and k141_206_52 and k141_206_53 and k141_206_54 and k141_218_78 and k141_39_46).
- Acetyl-CoA + 22 H+ + 8 Malonyl CoA + 15 NADPH -> 8 CO2 + 9 CoA + 7 H2O + 15 NADP+ + Octadecenoate (n-C18:1) in the cytosol. B-ketoacyl synthetase (n-C18:1), encoded by (k141_11_35 and k141_206_50 and k141_206_52 and k141_206_53 and k141_206_54) or (k141_206_50 and k141_206_52 and k141_206_53 and k141_206_54 and k141_218_78 and k141_39_46).
- Acetyl-CoA + 19 H+ + 7 Malonyl CoA + 13 NADPH -> 7 CO2 + 8 CoA + 6 H2O + Hexadecenoate (n-C16:1) + 13 NADP+ in the cytosol. B-ketoacyl synthetase (n-C16:1), encoded by (k141_11_35 and k141_206_50 and k141_206_52 and k141_206_53 and k141_206_54) or (k141_206_50 and k141_206_52 and k141_206_53 and k141_206_54 and k141_218_78 and k141_39_46).

Subsystem: Fatty acid synthesis